Pathway: Carbapenem biosynthesis - Streptococcus agalactiae 138spar
KEGG pathway sagc00332
Organism: Streptococcus agalactiae 138spar (Prokaryotes > Bacteria > Bacilli > Streptococcus)
Derived from the reference map by orthology, which does not show that the pathway is active here.
Class: Metabolism > Biosynthesis of other secondary metabolites

## Reactions
L-Glutamate => L-Glutamyl 5-phosphate. ATP + L-Glutamate <=> ADP + L-Glutamyl 5-phosphate (R00239, EC 2.7.2.11). Catalysed by glutamate 5-kinase: DN94_00325.
L-Glutamyl 5-phosphate => L-Glutamate 5-semialdehyde. L-Glutamate 5-semialdehyde + Orthophosphate + NADP+ <=> L-Glutamyl 5-phosphate + NADPH + H+ (R03313, EC 1.2.1.41). Catalysed by glutamate-5-semialdehyde dehydrogenase: DN94_00330.
